One subsystem of Path2Models BMID000000140733, a genome-scale metabolic model of Helicobacter pylori (strain ATCC 700392 / 26695): 5 reactions and 4 genes.
The model assigns no subsystems; reactions are grouped by the KEGG pathway of their KEGG reaction, so a group may be only a fragment of its pathway. Arrows are two-way because the pipeline did not curate directions.

- beta-D-fructofuranose 6-phosphate(2-) <=> alpha-D-glucose 6-phosphate(2-) in the intracellular. alpha-D-Glucose 6-phosphate ketol-isomerase (EC 5.3.1.9), encoded by HP1166. KEGG R02740.
- alpha-D-glucose 6-phosphate(2-) <=> alpha-D-glucose 1-phosphate(2-) in the intracellular. alpha-D-Glucose 1-phosphate 1,6-phosphomutase (EC 5.4.2.10, 5.4.2.2, 5.4.2.5, 5.4.2.6, 5.4.2.8), encoded by HP1275. KEGG R00959.
- H(+) + diphosphate(3-) + UDP-D-glucose(2-) <=> H(+) + UTP (3-) + alpha-D-glucose 1-phosphate(2-) in the intracellular. UTP:alpha-D-glucose-1-phosphate uridylyltransferase (EC 2.7.7.9), encoded by HP0646. KEGG R00289.
- H(+) + alpha-D-glucose 6-phosphate(2-) + ADP <=> ATP + alpha-D-glucose in the intracellular. ATP:alpha-D-glucose 6-phosphotransferase (EC 2.7.1.1, 2.7.1.2), encoded by HP1103. KEGG R01786.
- H2O + alpha-D-glucose 6-phosphate(2-) <=> phosphate + alpha-D-glucose in the intracellular. alpha-D-Glucose 6-phosphate phosphohydrolase (EC 3.1.3.9), encoded by HP1103. KEGG R01788.

Genes: HP1166, HP1275, HP1103, HP0646

Subsystem: Starch and sucrose metabolism